A KEGG organism pathway
Organism: Moraxella nasicaprae (Prokaryotes > Bacteria > other Gammaproteobacteria > Moraxella) (part 2 of 5)
Derived from the reference map by orthology, which does not show that the pathway is active here.

Reaction sequence 12:
1) D-Fructose 6-phosphate <=> D-Glucosamine 6-phosphate. L-Glutamine + D-Fructose 6-phosphate <=> L-Glutamate + D-Glucosamine 6-phosphate (R00768, EC 2.6.1.16). Catalysed by glutamine---fructose-6-phosphate transaminase (isomerizing): glmS (LU297_05305).
2) D-Glucosamine 6-phosphate <=> alpha-D-Glucosamine 1-phosphate. alpha-D-Glucosamine 1-phosphate <=> D-Glucosamine 6-phosphate (R02060, EC 5.4.2.10). Catalysed by phosphoglucosamine mutase: glmM (LU297_08290).
3) alpha-D-Glucosamine 1-phosphate <=> N-Acetyl-alpha-D-glucosamine 1-phosphate. Acetyl-CoA + alpha-D-Glucosamine 1-phosphate <=> CoA + N-Acetyl-alpha-D-glucosamine 1-phosphate (R05332, EC 2.3.1.157). Catalysed by bifunctional UDP-N-acetylglucosamine pyrophosphorylase / glucosamine-1-phosphate N-acetyltransferase: glmU (LU297_04160).
4) N-Acetyl-alpha-D-glucosamine 1-phosphate <=> UDP-N-acetyl-alpha-D-glucosamine. UTP + N-Acetyl-alpha-D-glucosamine 1-phosphate <=> Diphosphate + UDP-N-acetyl-alpha-D-glucosamine (R00416, EC 2.7.7.23). Catalysed by bifunctional UDP-N-acetylglucosamine pyrophosphorylase / glucosamine-1-phosphate N-acetyltransferase: glmU.
5) UDP-N-acetyl-alpha-D-glucosamine <=> UDP-N-acetyl-3-(1-carboxyvinyl)-D-glucosamine. Phosphoenolpyruvate + UDP-N-acetyl-alpha-D-glucosamine <=> UDP-N-acetyl-3-(1-carboxyvinyl)-D-glucosamine + Orthophosphate (R00660, EC 2.5.1.7). Catalysed by UDP-N-acetylglucosamine 1-carboxyvinyltransferase: murA (LU297_05970).
6) UDP-N-acetyl-3-(1-carboxyvinyl)-D-glucosamine <=> UDP-N-acetylmuramate. UDP-N-acetylmuramate + NAD+ <=> UDP-N-acetyl-3-(1-carboxyvinyl)-D-glucosamine + NADH + H+ (R03191, EC 1.3.1.98). Catalysed by UDP-N-acetylmuramate dehydrogenase: murB (LU297_02370). Alternatively: UDP-N-acetylmuramate + NADP+ <=> UDP-N-acetyl-3-(1-carboxyvinyl)-D-glucosamine + NADPH + H+ (R03192, EC 1.3.1.98). Catalysed by UDP-N-acetylmuramate dehydrogenase: murB.

Reaction sequence 13:
1) Chorismate <=> Anthranilate. Chorismate + Ammonia <=> Anthranilate + Pyruvate + H2O (R00985, EC 4.1.3.27). Catalysed by anthranilate synthase component I: trpE (LU297_03745); anthranilate synthase component II: LU297_00280. Alternatively: Chorismate + L-Glutamine <=> Anthranilate + Pyruvate + L-Glutamate (R00986, EC 4.1.3.27). Catalysed by anthranilate synthase component I: trpE; anthranilate synthase component II: LU297_00280.
2) Anthranilate <=> N-(5-Phospho-D-ribosyl)anthranilate. N-(5-Phospho-D-ribosyl)anthranilate + Diphosphate <=> Anthranilate + 5-Phospho-alpha-D-ribose 1-diphosphate (R01073, EC 2.4.2.18). Catalysed by anthranilate phosphoribosyltransferase: trpD (LU297_00285).
3) N-(5-Phospho-D-ribosyl)anthranilate <=> 1-(2-Carboxyphenylamino)-1-deoxy-D-ribulose 5-phosphate (R03509, EC 5.3.1.24). Catalysed by phosphoribosylanthranilate isomerase: LU297_01885.
4) 1-(2-Carboxyphenylamino)-1-deoxy-D-ribulose 5-phosphate <=> Indoleglycerol phosphate. 1-(2-Carboxyphenylamino)-1-deoxy-D-ribulose 5-phosphate <=> Indoleglycerol phosphate + CO2 + H2O (R03508, EC 4.1.1.48). Catalysed by indole-3-glycerol phosphate synthase: trpC (LU297_00290).
5) Indoleglycerol phosphate <=> L-Tryptophan. L-Serine + Indoleglycerol phosphate <=> L-Tryptophan + D-Glyceraldehyde 3-phosphate + H2O (R02722, EC 4.2.1.20). Catalysed by tryptophan synthase alpha chain: trpA (LU297_01840); tryptophan synthase beta chain: trpB (LU297_01860).

Reaction sequence 14:
1) Acetyl-CoA + Oxaloacetate <=> Citrate. Reaction R00351 (gltA), as in step 1 of reaction sequence 2.
2) Citrate <=> cis-Aconitate. Reaction R01325 (LU297_07185), as in step 2 of reaction sequence 2.
3) cis-Aconitate <=> Isocitrate. Reaction R01900 (LU297_07185), as in step 2 of reaction sequence 2.
4) Isocitrate <=> Glyoxylate. Isocitrate <=> Succinate + Glyoxylate (R00479, EC 4.1.3.1). Catalysed by isocitrate/methylisocitrate lyase: LU297_06400.
5) Acetyl-CoA + Glyoxylate <=> (S)-Malate. (S)-Malate + CoA <=> Acetyl-CoA + H2O + Glyoxylate (R00472, EC 2.3.3.9). Catalysed by malate synthase: LU297_06405.
6) (S)-Malate <=> Oxaloacetate. Reaction R00342 (LU297_07610), as in step 10 of reaction sequence 2.

Reaction sequence 15:
1) L-Aspartate <=> 4-Phospho-L-aspartate. ATP + L-Aspartate <=> ADP + 4-Phospho-L-aspartate (R00480, EC 2.7.2.4). Catalysed by aspartate kinase: LU297_08790.
2) 4-Phospho-L-aspartate <=> L-Aspartate 4-semialdehyde. L-Aspartate 4-semialdehyde + Orthophosphate + NADP+ <=> 4-Phospho-L-aspartate + NADPH + H+ (R02291, EC 1.2.1.11). Catalysed by aspartate-semialdehyde dehydrogenase: asd (LU297_08750).
3) L-Aspartate 4-semialdehyde <=> L-Homoserine. L-Homoserine + NAD+ <=> L-Aspartate 4-semialdehyde + NADH + H+ (R01773, EC 1.1.1.3). Catalysed by homoserine dehydrogenase: LU297_07220. Alternatively: L-Homoserine + NADP+ <=> L-Aspartate 4-semialdehyde + NADPH + H+ (R01775, EC 1.1.1.3). Catalysed by homoserine dehydrogenase: LU297_07220.
4) L-Homoserine <=> O-Phospho-L-homoserine. ATP + L-Homoserine <=> ADP + O-Phospho-L-homoserine (R01771, EC 2.7.1.39). Catalysed by homoserine kinase type II: LU297_04005.
5) O-Phospho-L-homoserine <=> L-Threonine. O-Phospho-L-homoserine + H2O <=> L-Threonine + Orthophosphate (R01466, EC 4.2.3.1). Catalysed by threonine synthase: thrC (LU297_04990).

Reaction sequence 16:
1) UDP <=> dUDP. Reaction R02018 (nrdA, nrdB), as in step 7 of reaction sequence 8.
2) dUDP <=> dUTP. Reaction R02331 (ndk), as in step 8 of reaction sequence 8.
3) dUTP <=> dUMP. dUTP + H2O <=> dUMP + Diphosphate (R02100, EC 3.6.1.23). Catalysed by dUTP diphosphatase: dut (LU297_02425).
4) dUMP <=> dTMP. dUMP + 5,10-Methylenetetrahydrofolate <=> Dihydrofolate + dTMP (R02101, EC 2.1.1.45). Catalysed by thymidylate synthase: LU297_06720.
5) dTMP <=> dTDP. ATP + dTMP <=> ADP + dTDP (R02094, EC 2.7.4.9). Catalysed by dTMP kinase: tmk (LU297_05530).
6) dTDP <=> dTTP. ATP + dTDP <=> ADP + dTTP (R02093, EC 2.7.4.6). Catalysed by nucleoside-diphosphate kinase: ndk.

Reaction sequence 17:
1) IMP <=> Xanthosine 5'-phosphate. IMP + NAD+ + H2O <=> Xanthosine 5'-phosphate + NADH + H+ (R01130, EC 1.1.1.205). Catalysed by IMP dehydrogenase: guaB (LU297_07230).
2) Xanthosine 5'-phosphate <=> GMP. ATP + Xanthosine 5'-phosphate + Ammonia <=> AMP + Diphosphate + GMP (R01230, EC 6.3.5.2). Catalysed by GMP synthase (glutamine-hydrolysing): guaA (LU297_04910). Alternatively: ATP + Xanthosine 5'-phosphate + L-Glutamine + H2O <=> AMP + Diphosphate + GMP + L-Glutamate (R01231, EC 6.3.5.2). Catalysed by GMP synthase (glutamine-hydrolysing): guaA.
3) GMP <=> GDP. ATP + GMP <=> ADP + GDP (R00332, EC 2.7.4.8). Catalysed by guanylate kinase: gmk (LU297_06970).
4) GDP <=> GTP. ATP + GDP <=> ADP + GTP (R00330, EC 2.7.4.6). Catalysed by nucleoside-diphosphate kinase: ndk.

Reaction sequence 18:
1) UMP <=> UDP. ATP + UMP <=> ADP + UDP (R00158, EC 2.7.4.22). Catalysed by uridylate kinase: pyrH (LU297_01380).
2) UDP <=> UTP. ATP + UDP <=> ADP + UTP (R00156, EC 2.7.4.6). Catalysed by nucleoside-diphosphate kinase: ndk.
3) UTP <=> CTP. ATP + UTP + Ammonia <=> ADP + Orthophosphate + CTP (R00571, EC 6.3.4.2). Catalysed by CTP synthase: LU297_02515. Alternatively: ATP + UTP + L-Glutamine + H2O <=> ADP + Orthophosphate + CTP + L-Glutamate (R00573, EC 6.3.4.2). Catalysed by CTP synthase: LU297_02515.
4) CTP <=> CDP. ATP + CDP <=> ADP + CTP (R00570, EC 2.7.4.6). Catalysed by nucleoside-diphosphate kinase: ndk.

Reaction sequence 19:
1) Pantothenate <=> D-4'-Phosphopantothenate. ATP + Pantothenate <=> ADP + D-4'-Phosphopantothenate (R03018, EC 2.7.1.33). Catalysed by type III pantothenate kinase: LU297_06740.
2) D-4'-Phosphopantothenate <=> (R)-4'-Phosphopantothenoyl-L-cysteine. CTP + D-4'-Phosphopantothenate + L-Cysteine <=> CMP + Diphosphate + (R)-4'-Phosphopantothenoyl-L-cysteine (R04231, EC 6.3.2.5). Catalysed by phosphopantothenoylcysteine decarboxylase / phosphopantothenate---cysteine ligase: coaBC (LU297_03130).
3) (R)-4'-Phosphopantothenoyl-L-cysteine <=> Pantetheine 4'-phosphate. (R)-4'-Phosphopantothenoyl-L-cysteine <=> Pantetheine 4'-phosphate + CO2 (R03269, EC 4.1.1.36). Catalysed by phosphopantothenoylcysteine decarboxylase / phosphopantothenate---cysteine ligase: coaBC.
4) Pantetheine 4'-phosphate <=> Dephospho-CoA. ATP + Pantetheine 4'-phosphate <=> Diphosphate + Dephospho-CoA (R03035, EC 2.7.7.3). Catalysed by pantetheine-phosphate adenylyltransferase: coaD (LU297_04550).
5) Dephospho-CoA <=> CoA. ATP + Dephospho-CoA <=> ADP + CoA (R00130, EC 2.7.1.24). Catalysed by dephospho-CoA kinase: coaE (LU297_05860).

Reaction sequence 20:
1) IMP <=> N6-(1,2-Dicarboxyethyl)-AMP. GTP + IMP + L-Aspartate <=> GDP + Orthophosphate + N6-(1,2-Dicarboxyethyl)-AMP (R01135, EC 6.3.4.4). Catalysed by adenylosuccinate synthase: LU297_08610.
2) N6-(1,2-Dicarboxyethyl)-AMP <=> AMP. N6-(1,2-Dicarboxyethyl)-AMP <=> Fumarate + AMP (R01083, EC 4.3.2.2). Catalysed by adenylosuccinate lyase: purB.
3) AMP <=> ADP. ATP + AMP <=> 2 ADP (R00127, EC 2.7.4.3). Catalysed by adenylate kinase: adk (LU297_01275).
4) ADP <=> ATP. ATP + NDP <=> ADP + Nucleoside triphosphate (R00331, EC 2.7.4.6). Catalysed by nucleoside-diphosphate kinase: ndk.

Reaction sequence 21:
1) D-Ribulose 5-phosphate <=> D-Arabinose 5-phosphate. D-Arabinose 5-phosphate <=> D-Ribulose 5-phosphate (R01530, EC 5.3.1.13). Catalysed by arabinose-5-phosphate isomerase: LU297_05620.
2) D-Arabinose 5-phosphate <=> 3-Deoxy-D-manno-octulosonate 8-phosphate. 3-Deoxy-D-manno-octulosonate 8-phosphate + Orthophosphate <=> Phosphoenolpyruvate + D-Arabinose 5-phosphate + H2O (R03254, EC 2.5.1.55). Catalysed by 2-dehydro-3-deoxyphosphooctonate aldolase (KDO 8-P synthase): kdsA (LU297_02510).
3) 3-Deoxy-D-manno-octulosonate 8-phosphate <=> 3-Deoxy-D-manno-octulosonate. 3-Deoxy-D-manno-octulosonate 8-phosphate + H2O <=> 3-Deoxy-D-manno-octulosonate + Orthophosphate (R03350, EC 3.1.3.45). Catalysed by 3-deoxy-D-manno-octulosonate 8-phosphate phosphatase (KDO 8-P phosphatase): LU297_00840.
4) 3-Deoxy-D-manno-octulosonate <=> CMP-3-deoxy-D-manno-octulosonate. CTP + 3-Deoxy-D-manno-octulosonate <=> Diphosphate + CMP-3-deoxy-D-manno-octulosonate (R03351, EC 2.7.7.38). Catalysed by 3-deoxy-manno-octulosonate cytidylyltransferase (CMP-KDO synthetase): kdsB (LU297_02220).

Reaction sequence 22:
1) Glycine + Lipoylprotein <=> [Protein]-S8-aminomethyldihydrolipoyllysine + CO2 (R03425, EC 1.4.4.2). Catalysed by glycine cleavage system P protein (glycine dehydrogenase): gcvP (LU297_00990).
2) [Protein]-S8-aminomethyldihydrolipoyllysine + Tetrahydrofolate <=> Dihydrolipoylprotein + 5,10-Methylenetetrahydrofolate + Ammonia (R04125, EC 2.1.2.10). Catalysed by glycine cleavage system T protein (aminomethyltransferase): gcvT (LU297_00970).
3) Dihydrolipoylprotein <=> Lipoylprotein. Dihydrolipoylprotein + NAD+ <=> Lipoylprotein + NADH + H+ (R03815, EC 1.8.1.4). Catalysed by dihydrolipoyl dehydrogenase: lpdA.
4) From the substrate of step 2: Glycine + Tetrahydrofolate <=> Ammonia + 5,10-Methylenetetrahydrofolate. Glycine + Tetrahydrofolate + NAD+ <=> 5,10-Methylenetetrahydrofolate + Ammonia + CO2 + NADH + H+ (R01221, EC 1.4.1.27). Catalysed by glycine cleavage system P protein (glycine dehydrogenase): gcvP; dihydrolipoyl dehydrogenase: lpdA; glycine cleavage system T protein (aminomethyltransferase): gcvT; glycine cleavage system H protein: gcvH (LU297_00980).

Reaction sequence 23:
1) 3-Methyl-2-oxobutanoic acid + Acetyl-CoA <=> alpha-Isopropylmalate. alpha-Isopropylmalate + CoA <=> Acetyl-CoA + 3-Methyl-2-oxobutanoic acid + H2O (R01213, EC 2.3.3.13). Catalysed by 2-isopropylmalate synthase: leuA (LU297_00120).
2) alpha-Isopropylmalate => (2R,3S)-3-Isopropylmalate. alpha-Isopropylmalate <=> 2-Isopropylmaleate + H2O (R03968, EC 4.2.1.33). Catalysed by 3-isopropylmalate/(R)-2-methylmalate dehydratase large subunit: leuC (LU297_00245); 3-isopropylmalate/(R)-2-methylmalate dehydratase small subunit: leuD (LU297_00215). Then: (2R,3S)-3-Isopropylmalate <=> 2-Isopropylmaleate + H2O (R04001, EC 4.2.1.33). Catalysed by 3-isopropylmalate/(R)-2-methylmalate dehydratase large subunit: leuC; 3-isopropylmalate/(R)-2-methylmalate dehydratase small subunit: leuD.
3) (2R,3S)-3-Isopropylmalate <=> 4-Methyl-2-oxopentanoate. (2R,3S)-3-Isopropylmalate + NAD+ <=> (2S)-2-Isopropyl-3-oxosuccinate + NADH + H+ (R04426, EC 1.1.1.85). Catalysed by 3-isopropylmalate dehydrogenase: leuB (LU297_00205). Then: 4-Methyl-2-oxopentanoate + CO2 <=> (2S)-2-Isopropyl-3-oxosuccinate (R01652). Non-enzymatic.

Reaction sequence 24:
1) Octanoyl-[acp] <=> [Lipoyl-carrier protein E2]-N6-octanoyl-L-lysine. Octanoyl-[acp] + Lipoyl-carrier protein E2 <=> [Lipoyl-carrier protein E2]-N6-octanoyl-L-lysine + Acyl-carrier protein (R12427, EC 2.3.1.181). Catalysed by lipoyl(octanoyl) transferase: lipB (LU297_09545).
2) [Lipoyl-carrier protein E2]-N6-octanoyl-L-lysine <=> Enzyme N6-(dihydrolipoyl)lysine. [Lipoyl-carrier protein E2]-N6-octanoyl-L-lysine + [Fe-S] cluster scaffold protein carrying a [4Fe-4S]2+ cluster + 2 S-Adenosyl-L-methionine + 2 Reduced [2Fe-2S] ferredoxin + 8 H+ <=> Enzyme N6-(dihydrolipoyl)lysine + [Fe-S] cluster scaffold protein + 2 Hydrogen sulfide + 4 Fe2+ + 2 L-Methionine + 2 5'-Deoxyadenosine + 2 Oxidized [2Fe-2S] ferredoxin (R12423, EC 2.8.1.8). Catalysed by lipoyl synthase: lipA (LU297_07175).
3) From the substrate of step 1: Octanoyl-[acp] <=> [Glycine cleavage system H]-N6-octanoyl-L-lysine. Octanoyl-[acp] + Glycine cleavage system H <=> [Glycine cleavage system H]-N6-octanoyl-L-lysine + Acyl-carrier protein (R12428, EC 2.3.1.181). Catalysed by lipoyl(octanoyl) transferase: lipB.
4) [Glycine cleavage system H]-N6-octanoyl-L-lysine <=> Dihydrolipoylprotein. [Glycine cleavage system H]-N6-octanoyl-L-lysine + [Fe-S] cluster scaffold protein carrying a [4Fe-4S]2+ cluster + 2 S-Adenosyl-L-methionine + 2 Reduced [2Fe-2S] ferredoxin + 8 H+ <=> Dihydrolipoylprotein + [Fe-S] cluster scaffold protein + 2 Hydrogen sulfide + 4 Fe2+ + 2 L-Methionine + 2 5'-Deoxyadenosine + 2 Oxidized [2Fe-2S] ferredoxin (R12424, EC 2.8.1.8). Catalysed by lipoyl synthase: lipA.

Reaction sequence 25:
1) 5-(2-Hydroxyethyl)-4-methylthiazole <=> 4-Methyl-5-(2-phosphooxyethyl)thiazole. ATP + 5-(2-Hydroxyethyl)-4-methylthiazole <=> ADP + 4-Methyl-5-(2-phosphooxyethyl)thiazole (R04448, EC 2.7.1.50). Catalysed by hydroxyethylthiazole kinase: thiM (LU297_01660).
2) New starting compound: 4-Amino-5-hydroxymethyl-2-methylpyrimidine <=> 4-Amino-2-methyl-5-(phosphooxymethyl)pyrimidine. ATP + 4-Amino-5-hydroxymethyl-2-methylpyrimidine <=> ADP + 4-Amino-2-methyl-5-(phosphooxymethyl)pyrimidine (R03471, EC 2.7.1.49). Catalysed by hydroxymethylpyrimidine/phosphomethylpyrimidine kinase: thiD (LU297_01655).
3) 4-Amino-2-methyl-5-(phosphooxymethyl)pyrimidine <=> 4-Amino-5-hydroxymethyl-2-methylpyrimidine diphosphate. ATP + 4-Amino-2-methyl-5-(phosphooxymethyl)pyrimidine <=> ADP + 4-Amino-5-hydroxymethyl-2-methylpyrimidine diphosphate (R04509, EC 2.7.4.7). Catalysed by hydroxymethylpyrimidine/phosphomethylpyrimidine kinase: thiD.
4) 4-Amino-5-hydroxymethyl-2-methylpyrimidine diphosphate + 4-Methyl-5-(2-phosphooxyethyl)thiazole <=> Thiamin monophosphate. 4-Amino-5-hydroxymethyl-2-methylpyrimidine diphosphate + 4-Methyl-5-(2-phosphooxyethyl)thiazole <=> Diphosphate + Thiamin monophosphate (R03223, EC 2.5.1.3). Catalysed by thiamine-phosphate pyrophosphorylase: thiE (LU297_01650), LU297_09405.

Reaction sequence 26:
1) 1,6-Anhydro-N-acetyl-beta-muramate <=> N-Acetylmuramic acid 6-phosphate. ATP + 1,6-Anhydro-N-acetyl-beta-muramate + H2O <=> ADP + N-Acetylmuramic acid 6-phosphate (R12755, EC 2.7.1.170). Catalysed by anhydro-N-acetylmuramic acid kinase: LU297_05115.
2) N-Acetylmuramic acid 6-phosphate <=> N-Acetylmuramate. N-Acetylmuramic acid 6-phosphate + H2O <=> N-Acetylmuramate + Orthophosphate (R11785, EC 3.1.3.105). Catalysed by N-acetyl-D-muramate 6-phosphate phosphatase: LU297_05270.
3) N-Acetylmuramate <=> N-Acetylmuramic acid alpha-1-phosphate. N-Acetylmuramate + ATP <=> N-Acetylmuramic acid alpha-1-phosphate + ADP (R11024, EC 2.7.1.221). Catalysed by N-acetylmuramate 1-kinase: LU297_08460.
4) N-Acetylmuramic acid alpha-1-phosphate <=> UDP-N-acetylmuramate. N-Acetylmuramic acid alpha-1-phosphate + UTP <=> UDP-N-acetylmuramate + Diphosphate (R11025, EC 2.7.7.99). Catalysed by N-acetyl-alpha-D-muramate 1-phosphate uridylyltransferase: LU297_08465.

Reaction sequence 27:
1) 3-Phospho-D-glycerate <=> 3-Phosphonooxypyruvate. 3-Phospho-D-glycerate + NAD+ <=> 3-Phosphonooxypyruvate + NADH + H+ (R01513, EC 1.1.1.95). Catalysed by D-3-phosphoglycerate dehydrogenase / 2-oxoglutarate reductase: serA (LU297_06345).
2) 3-Phosphonooxypyruvate <=> O-Phospho-L-serine. O-Phospho-L-serine + 2-Oxoglutarate <=> 3-Phosphonooxypyruvate + L-Glutamate (R04173, EC 2.6.1.52). Catalysed by phosphoserine aminotransferase: serC (LU297_00155).
3) O-Phospho-L-serine <=> L-Serine. O-Phospho-L-serine + H2O <=> L-Serine + Orthophosphate (R00582, EC 3.1.3.3). Catalysed by phosphoserine phosphatase: serB (LU297_03080).

Reaction sequence 28:
1) Chorismate <=> Prephenate (R01715, EC 5.4.99.5). Catalysed by chorismate mutase / prephenate dehydratase: pheA (LU297_09285).
2) Prephenate <=> Phenylpyruvate. Prephenate <=> Phenylpyruvate + H2O + CO2 (R01373, EC 4.2.1.51). Catalysed by chorismate mutase / prephenate dehydratase: pheA.
3) Phenylpyruvate <=> L-Phenylalanine. L-Phenylalanine + 2-Oxoglutarate <=> Phenylpyruvate + L-Glutamate (R00694, EC 2.6.1.57, 2.6.1.9). Catalysed by histidinol-phosphate aminotransferase: hisC; aromatic-amino-acid transaminase: LU297_05100.

Reaction sequence 29:
1) Chorismate <=> Prephenate. Reaction R01715 (pheA), as in step 1 of reaction sequence 28.
2) Prephenate <=> L-Arogenate. Oxaloacetate + L-Arogenate <=> L-Aspartate + Prephenate (R01731, EC 2.6.1.57). Catalysed by aromatic-amino-acid transaminase: LU297_05100.
3) L-Arogenate <=> L-Tyrosine. L-Arogenate + NAD+ <=> L-Tyrosine + CO2 + NADH + H+ (R00732, EC 1.3.1.43). Catalysed by cyclohexadieny/prephenate dehydrogenase / 3-phosphoshikimate 1-carboxyvinyltransferase: LU297_09290.

Reaction sequence 30:
1) Phosphatidate <=> CDP-diacylglycerol. CTP + Phosphatidate <=> Diphosphate + CDP-diacylglycerol (R01799, EC 2.7.7.41). Catalysed by phosphatidate cytidylyltransferase: LU297_01365.
2) CDP-diacylglycerol <=> Phosphatidylserine. CDP-diacylglycerol + L-Serine <=> CMP + Phosphatidylserine (R01800, EC 2.7.8.8). Catalysed by CDP-diacylglycerol---serine O-phosphatidyltransferase: pssA (LU297_06810).
3) Phosphatidylserine <=> Phosphatidylethanolamine. Phosphatidylserine <=> Phosphatidylethanolamine + CO2 (R02055, EC 4.1.1.65). Catalysed by phosphatidylserine decarboxylase: asd (LU297_04355).

Reaction sequence 31:
1) Carbamoyl phosphate + L-Ornithine <=> L-Citrulline. Carbamoyl phosphate + L-Ornithine <=> Orthophosphate + L-Citrulline (R01398, EC 2.1.3.3). Catalysed by ornithine carbamoyltransferase: argF (LU297_09120).
2) L-Citrulline + L-Aspartate <=> N-(L-Arginino)succinate. ATP + L-Citrulline + L-Aspartate <=> AMP + Diphosphate + N-(L-Arginino)succinate (R01954, EC 6.3.4.5). Catalysed by argininosuccinate synthase: argG (LU297_02570).
3) N-(L-Arginino)succinate <=> L-Arginine + Fumarate. N-(L-Arginino)succinate <=> Fumarate + L-Arginine (R01086, EC 4.3.2.1). Catalysed by argininosuccinate lyase: argH (LU297_04790).

Reaction sequence 32:
1) UDP-N-acetyl-alpha-D-glucosamine <=> N-Acetyl-D-mannosamine. UDP-N-acetyl-alpha-D-glucosamine + H2O <=> N-Acetyl-D-mannosamine + UDP (R00414, EC 3.2.1.183). Catalysed by UDP-N-acetylglucosamine 2-epimerase (hydrolysing): neuC (LU297_05625).
2) N-Acetyl-D-mannosamine <=> N-Acetylneuraminate. N-Acetylneuraminate + Orthophosphate <=> N-Acetyl-D-mannosamine + Phosphoenolpyruvate + H2O (R01804, EC 2.5.1.56). Catalysed by N-acetylneuraminate synthase: neuB (LU297_05635).
3) N-Acetylneuraminate <=> CMP-N-acetylneuraminate. CTP + N-Acetylneuraminate <=> Diphosphate + CMP-N-acetylneuraminate (R01117, EC 2.7.7.43). Catalysed by N-acylneuraminate cytidylyltransferase: LU297_05630.

Reaction sequence 33:
1) L-Serine <=> O-Acetyl-L-serine. L-Serine + Acetyl-CoA <=> O-Acetyl-L-serine + CoA (R00586, EC 2.3.1.30). Catalysed by serine O-acetyltransferase: cysE (LU297_00620).
2) O-Acetyl-L-serine + Hydrogen sulfide <=> L-Cysteine. O-Acetyl-L-serine + Hydrogen sulfide <=> L-Cysteine + Acetate (R00897, EC 2.5.1.47). Catalysed by cysteine synthase: cysK (LU297_05210).

Reaction sequence 34:
1) L-Arginine <=> L-Ornithine. L-Arginine + H2O <=> L-Ornithine + Urea (R00551, EC 3.5.3.1). Catalysed by arginase: LU297_06430.
2) L-Ornithine <=> Putrescine. L-Ornithine <=> Putrescine + CO2 (R00670, EC 4.1.1.17). Catalysed by ornithine decarboxylase: LU297_04890.

Reaction sequence 35:
1) L-Glutamate <=> gamma-L-Glutamyl-L-cysteine. ATP + L-Glutamate + L-Cysteine <=> ADP + Orthophosphate + gamma-L-Glutamyl-L-cysteine (R00894, EC 6.3.2.2). Catalysed by glutamate---cysteine ligase: gshA (LU297_04735).
2) gamma-L-Glutamyl-L-cysteine <=> Glutathione. ATP + gamma-L-Glutamyl-L-cysteine + Glycine <=> ADP + Orthophosphate + Glutathione (R00497, EC 6.3.2.3). Catalysed by glutathione synthase: gshB (LU297_06880).

Reaction sequence 36:
1) L-Proline <=> (S)-1-Pyrroline-5-carboxylate. L-Proline + Quinone <=> (S)-1-Pyrroline-5-carboxylate + Hydroquinone (R01253, EC 1.5.5.2). Catalysed by RHH-type transcriptional regulator, proline utilization regulon repressor / proline dehydrogenase / delta 1-pyrroline-5-carboxylate dehydrogenase: putA (LU297_00695).
2) (S)-1-Pyrroline-5-carboxylate <=> L-Glutamate 5-semialdehyde. L-Glutamate 5-semialdehyde <=> (S)-1-Pyrroline-5-carboxylate + H2O (R03314). Non-enzymatic.
3) L-Glutamate 5-semialdehyde <=> L-Glutamate. L-Glutamate 5-semialdehyde + NADP+ + H2O <=> L-Glutamate + NADPH + H+ (R13148, EC 1.2.1.88). Catalysed by RHH-type transcriptional regulator, proline utilization regulon repressor / proline dehydrogenase / delta 1-pyrroline-5-carboxylate dehydrogenase: putA.

Reaction sequence 37:
1) UDP-glucose <=> UDP-alpha-D-galactose (R00291, EC 5.1.3.2). Catalysed by UDP-glucose 4-epimerase: galE (LU297_05690).
2) UDP-alpha-D-galactose <=> UDP-alpha-D-galactofuranose (R00505, EC 5.4.99.9). Catalysed by UDP-galactopyranose mutase: glf (LU297_00515).

Reaction sequence 38 (genes listed for only part of it):
1) Palmitoyl-CoA <=> trans-Hexadec-2-enoyl-CoA. Reaction R01279. No gene is listed for this step.
2) trans-Hexadec-2-enoyl-CoA <=> (S)-3-Hydroxyhexadecanoyl-CoA. (S)-3-Hydroxyhexadecanoyl-CoA <=> trans-Hexadec-2-enoyl-CoA + H2O (R04738, EC 4.2.1.17). Catalysed by 3-hydroxyacyl-CoA dehydrogenase / enoyl-CoA hydratase / 3-hydroxybutyryl-CoA epimerase / enoyl-CoA isomerase: fadB (LU297_05835).
3) (S)-3-Hydroxyhexadecanoyl-CoA <=> 3-Oxopalmitoyl-CoA. (S)-3-Hydroxyhexadecanoyl-CoA + NAD+ <=> 3-Oxopalmitoyl-CoA + NADH + H+ (R04737, EC 1.1.1.35). Catalysed by 3-hydroxyacyl-CoA dehydrogenase / enoyl-CoA hydratase / 3-hydroxybutyryl-CoA epimerase / enoyl-CoA isomerase: fadB.
4) 3-Oxopalmitoyl-CoA <=> Tetradecanoyl-CoA + Acetyl-CoA. Tetradecanoyl-CoA + Acetyl-CoA <=> CoA + 3-Oxopalmitoyl-CoA (R03991, EC 2.3.1.16). Catalysed by acetyl-CoA acyltransferase: fadA (LU297_05840).
5) Tetradecanoyl-CoA <=> trans-Tetradec-2-enoyl-CoA. Reaction R03990. No gene is listed for this step.
6) trans-Tetradec-2-enoyl-CoA <=> (S)-3-Hydroxytetradecanoyl-CoA. (S)-3-Hydroxytetradecanoyl-CoA <=> trans-Tetradec-2-enoyl-CoA + H2O (R04740, EC 4.2.1.17). Catalysed by 3-hydroxyacyl-CoA dehydrogenase / enoyl-CoA hydratase / 3-hydroxybutyryl-CoA epimerase / enoyl-CoA isomerase: fadB.
7) (S)-3-Hydroxytetradecanoyl-CoA <=> 3-Oxotetradecanoyl-CoA. (S)-3-Hydroxytetradecanoyl-CoA + NAD+ <=> 3-Oxotetradecanoyl-CoA + NADH (R04739, EC 1.1.1.35). Catalysed by 3-hydroxyacyl-CoA dehydrogenase / enoyl-CoA hydratase / 3-hydroxybutyryl-CoA epimerase / enoyl-CoA isomerase: fadB.
8) 3-Oxotetradecanoyl-CoA <=> Lauroyl-CoA + Acetyl-CoA. Lauroyl-CoA + Acetyl-CoA <=> CoA + 3-Oxotetradecanoyl-CoA (R03858, EC 2.3.1.16). Catalysed by acetyl-CoA acyltransferase: fadA.
9) Lauroyl-CoA <=> 2-trans-Dodecenoyl-CoA. Reaction R03857. No gene is listed for this step.
10) 2-trans-Dodecenoyl-CoA <=> (S)-3-Hydroxydodecanoyl-CoA. (S)-3-Hydroxydodecanoyl-CoA <=> 2-trans-Dodecenoyl-CoA + H2O (R04170, EC 4.2.1.17). Catalysed by 3-hydroxyacyl-CoA dehydrogenase / enoyl-CoA hydratase / 3-hydroxybutyryl-CoA epimerase / enoyl-CoA isomerase: fadB.
11) (S)-3-Hydroxydodecanoyl-CoA <=> 3-Oxododecanoyl-CoA. (S)-3-Hydroxydodecanoyl-CoA + NAD+ <=> 3-Oxododecanoyl-CoA + NADH + H+ (R04741, EC 1.1.1.35). Catalysed by 3-hydroxyacyl-CoA dehydrogenase / enoyl-CoA hydratase / 3-hydroxybutyryl-CoA epimerase / enoyl-CoA isomerase: fadB.
12) 3-Oxododecanoyl-CoA <=> Decanoyl-CoA + Acetyl-CoA. Decanoyl-CoA + Acetyl-CoA <=> CoA + 3-Oxododecanoyl-CoA (R04742, EC 2.3.1.16). Catalysed by acetyl-CoA acyltransferase: fadA.
13) Decanoyl-CoA <=> trans-Dec-2-enoyl-CoA. Reaction R04754. No gene is listed for this step.
14) trans-Dec-2-enoyl-CoA <=> (S)-Hydroxydecanoyl-CoA. (S)-Hydroxydecanoyl-CoA <=> trans-Dec-2-enoyl-CoA + H2O (R04744, EC 4.2.1.17). Catalysed by 3-hydroxyacyl-CoA dehydrogenase / enoyl-CoA hydratase / 3-hydroxybutyryl-CoA epimerase / enoyl-CoA isomerase: fadB.
15) (S)-Hydroxydecanoyl-CoA <=> 3-Oxodecanoyl-CoA. Reaction R04743. No gene is listed for this step.
16) 3-Oxodecanoyl-CoA <=> Octanoyl-CoA + Acetyl-CoA. Octanoyl-CoA + Acetyl-CoA <=> CoA + 3-Oxodecanoyl-CoA (R03778, EC 2.3.1.16). Catalysed by acetyl-CoA acyltransferase: fadA.
17) Octanoyl-CoA <=> trans-Oct-2-enoyl-CoA. Reaction R03777. No gene is listed for this step.
18) trans-Oct-2-enoyl-CoA <=> (S)-3-Hydroxyoctanoyl-CoA. (S)-3-Hydroxyoctanoyl-CoA <=> trans-Oct-2-enoyl-CoA + H2O (R04746, EC 4.2.1.17). Catalysed by 3-hydroxyacyl-CoA dehydrogenase / enoyl-CoA hydratase / 3-hydroxybutyryl-CoA epimerase / enoyl-CoA isomerase: fadB.
19) (S)-3-Hydroxyoctanoyl-CoA <=> 3-Oxooctanoyl-CoA. (S)-3-Hydroxyoctanoyl-CoA + NAD+ <=> 3-Oxooctanoyl-CoA + NADH + H+ (R04745, EC 1.1.1.35). Catalysed by 3-hydroxyacyl-CoA dehydrogenase / enoyl-CoA hydratase / 3-hydroxybutyryl-CoA epimerase / enoyl-CoA isomerase: fadB.
20) 3-Oxooctanoyl-CoA <=> Hexanoyl-CoA + Acetyl-CoA. Hexanoyl-CoA + Acetyl-CoA <=> CoA + 3-Oxooctanoyl-CoA (R04747, EC 2.3.1.16). Catalysed by acetyl-CoA acyltransferase: fadA.
21) Hexanoyl-CoA <=> trans-Hex-2-enoyl-CoA. Reaction R04751. No gene is listed for this step.
22) trans-Hex-2-enoyl-CoA <=> (S)-Hydroxyhexanoyl-CoA. (S)-Hydroxyhexanoyl-CoA <=> trans-Hex-2-enoyl-CoA + H2O (R04749, EC 4.2.1.17). Catalysed by 3-hydroxyacyl-CoA dehydrogenase / enoyl-CoA hydratase / 3-hydroxybutyryl-CoA epimerase / enoyl-CoA isomerase: fadB.
23) (S)-Hydroxyhexanoyl-CoA <=> 3-Oxohexanoyl-CoA. (S)-Hydroxyhexanoyl-CoA + NAD+ <=> 3-Oxohexanoyl-CoA + NADH + H+ (R04748, EC 1.1.1.35). Catalysed by 3-hydroxyacyl-CoA dehydrogenase / enoyl-CoA hydratase / 3-hydroxybutyryl-CoA epimerase / enoyl-CoA isomerase: fadB.
24) 3-Oxohexanoyl-CoA <=> Butanoyl-CoA + Acetyl-CoA. Acetyl-CoA + Butanoyl-CoA <=> CoA + 3-Oxohexanoyl-CoA (R01177, EC 2.3.1.16, 2.3.1.9). Catalysed by acetyl-CoA C-acetyltransferase: LU297_00735, LU297_01665; acetyl-CoA acyltransferase: fadA.
25) Butanoyl-CoA <=> Crotonoyl-CoA. Reaction R01175. No gene is listed for this step.
26) Crotonoyl-CoA <=> (S)-3-Hydroxybutanoyl-CoA. (S)-3-Hydroxybutanoyl-CoA <=> Crotonoyl-CoA + H2O (R03026, EC 4.2.1.17). Catalysed by 3-hydroxyacyl-CoA dehydrogenase / enoyl-CoA hydratase / 3-hydroxybutyryl-CoA epimerase / enoyl-CoA isomerase: fadB.
27) (S)-3-Hydroxybutanoyl-CoA <=> Acetoacetyl-CoA. (S)-3-Hydroxybutanoyl-CoA + NAD+ <=> Acetoacetyl-CoA + NADH + H+ (R01975, EC 1.1.1.35). Catalysed by 3-hydroxyacyl-CoA dehydrogenase / enoyl-CoA hydratase / 3-hydroxybutyryl-CoA epimerase / enoyl-CoA isomerase: fadB.
28) Acetoacetyl-CoA <=> Acetyl-CoA. 2 Acetyl-CoA <=> CoA + Acetoacetyl-CoA (R00238, EC 2.3.1.16, 2.3.1.9). Catalysed by acetyl-CoA C-acetyltransferase: LU297_00735, LU297_01665; acetyl-CoA acyltransferase: fadA.

Reaction sequence 39 (genes listed for only part of it):
1) GTP <=> Formamidopyrimidine nucleoside triphosphate. Reaction R00428 (folE), as in step 1 of reaction sequence 10.
2) Formamidopyrimidine nucleoside triphosphate <=> 2,5-Diaminopyrimidine nucleoside triphosphate. Reaction R05046 (folE), as in step 2 of reaction sequence 10.
3) 2,5-Diaminopyrimidine nucleoside triphosphate <=> 2,5-Diamino-6-(5'-triphosphoryl-3',4'-trihydroxy-2'-oxopentyl)-amino-4-oxopyrimidine. Reaction R05048 (folE), as in step 3 of reaction sequence 10.
4) 2,5-Diamino-6-(5'-triphosphoryl-3',4'-trihydroxy-2'-oxopentyl)-amino-4-oxopyrimidine <=> 7,8-Dihydroneopterin 3'-triphosphate. Reaction R04639 (folE), as in step 4 of reaction sequence 10.
5) 7,8-Dihydroneopterin 3'-triphosphate <=> Dihydroneopterin phosphate. Reaction R04638. No gene is listed for this step.
6) Dihydroneopterin phosphate <=> 7,8-Dihydroneopterin. Reaction R04621. No gene is listed for this step.
7) 7,8-Dihydroneopterin <=> 6-(Hydroxymethyl)-7,8-dihydropterin. 7,8-Dihydroneopterin <=> Glycolaldehyde + 6-(Hydroxymethyl)-7,8-dihydropterin (R03504, EC 4.1.2.25). Catalysed by 7,8-dihydroneopterin aldolase/epimerase/oxygenase: folB (LU297_09300).
8) 6-(Hydroxymethyl)-7,8-dihydropterin <=> 6-Hydroxymethyl-7,8-dihydropterin diphosphate. ATP + 6-(Hydroxymethyl)-7,8-dihydropterin <=> AMP + 6-Hydroxymethyl-7,8-dihydropterin diphosphate (R03503, EC 2.7.6.3). Catalysed by 2-amino-4-hydroxy-6-hydroxymethyldihydropteridine diphosphokinase: folK (LU297_05235).
9) From the product of step 7: 6-(Hydroxymethyl)-7,8-dihydropterin <=> Dihydropteroate. 6-(Hydroxymethyl)-7,8-dihydropterin + 4-Aminobenzoate <=> Dihydropteroate + H2O (R03066, EC 2.5.1.15). Catalysed by dihydropteroate synthase: folP (LU297_01585).
10) From the product of step 8: 6-Hydroxymethyl-7,8-dihydropterin diphosphate <=> Dihydropteroate. 6-Hydroxymethyl-7,8-dihydropterin diphosphate + 4-Aminobenzoate <=> Diphosphate + Dihydropteroate (R03067, EC 2.5.1.15). Catalysed by dihydropteroate synthase: folP.
11) Dihydropteroate <=> Dihydrofolate. ATP + Dihydropteroate + L-Glutamate <=> ADP + Orthophosphate + Dihydrofolate (R02237, EC 6.3.2.12, 6.3.2.17). Catalysed by dihydrofolate synthase / folylpolyglutamate synthase: folC (LU297_01830).
12) Dihydrofolate <=> Tetrahydrofolate. Tetrahydrofolate + NAD+ <=> Dihydrofolate + NADH + H+ (R00936, EC 1.5.1.3). Catalysed by dihydrofolate reductase: LU297_06710. Alternatively: Tetrahydrofolate + NADP+ <=> Dihydrofolate + NADPH + H+ (R00939, EC 1.5.1.3). Catalysed by dihydrofolate reductase: LU297_06710.

Reaction sequence 40 (genes listed for only part of it):
1) CO2 + D-Ribulose 1,5-bisphosphate <=> 3-Phospho-D-glycerate. Reaction R00024. No gene is listed for this step.
2) 3-Phospho-D-glycerate <=> 3-Phospho-D-glyceroyl phosphate. Reaction R01512 (LU297_09595), as in step 4 of reaction sequence 7.
3) 3-Phospho-D-glyceroyl phosphate <=> D-Glyceraldehyde 3-phosphate. Reaction R01061 (LU297_01235, LU297_02600), as in step 5 of reaction sequence 7.
4) D-Glyceraldehyde 3-phosphate <=> Glycerone phosphate. Reaction R01015 (tpiA), as in step 6 of reaction sequence 7.
5) D-Glyceraldehyde 3-phosphate + Glycerone phosphate <=> D-Fructose 1,6-bisphosphate. Reaction R01068 (fba), as in step 7 of reaction sequence 7.
6) D-Fructose 1,6-bisphosphate <=> D-Fructose 6-phosphate. Reaction R00762 (LU297_06475), as in step 8 of reaction sequence 7.
7) D-Fructose 6-phosphate + D-Glyceraldehyde 3-phosphate <=> D-Erythrose 4-phosphate + D-Xylulose 5-phosphate (R01067, EC 2.2.1.1). Catalysed by transketolase: tkt (LU297_07245).
8) D-Erythrose 4-phosphate + Glycerone phosphate <=> Sedoheptulose 1,7-bisphosphate. Sedoheptulose 1,7-bisphosphate <=> Glycerone phosphate + D-Erythrose 4-phosphate (R01829, EC 4.1.2.13). Catalysed by fructose-bisphosphate aldolase, class II: fba.
9) From the product of step 7: D-Erythrose 4-phosphate + D-Fructose 6-phosphate <=> Sedoheptulose 7-phosphate + D-Glyceraldehyde 3-phosphate. Reaction R08575. No gene is listed for this step.
10) From the product of step 8: Sedoheptulose 1,7-bisphosphate <=> Sedoheptulose 7-phosphate. Reaction R01845. No gene is listed for this step.
11) Sedoheptulose 7-phosphate + D-Glyceraldehyde 3-phosphate <=> D-Ribose 5-phosphate + D-Xylulose 5-phosphate (R01641, EC 2.2.1.1). Catalysed by transketolase: tkt.

The pathway described above: Metabolic pathways - Moraxella nasicaprae
KEGG pathway mnc01100
